One subsystem of 1055527.3 (emmamglass/PATHGENN), a genome-scale metabolic model of Helicobacter pylori ELS37: 6 reactions and 5 genes.
The model file names no subsystems; reactions are grouped by the subsystem or pathway that their identifiers have in BiGG, VMH, KEGG or MetaCyc, so a group may be only a fragment of its pathway.
Identifiers like hpe:HPELS_03575 are KEGG genes, often of other species, which seem to stand in for this genome's matching genes.

- Pimeloyl-CoA + L-Alanine + H+ ⇌ 8-Amino-7-oxononanoate + CoA + CO2 in the cytosol. 6-Carboxyhexanoyl-Coa:L-Alanine C-Carboxyhexanoyltransferase (Decarboxylating) (EC 2.3.1.47), encoded by hpe:HPELS_03575.
- S-Adenosyl-L-methionine + 8-Amino-7-oxononanoate ⇌ 7-8-Diaminononanoate + S-Adenosyl-4-methylthio-2-oxobutanoate in the cytosol. 7,8-diaminonanoate transaminase (EC 2.6.1.62), encoded by hpe:HPELS_01620.
- ATP + CO2 + 7-8-Diaminononanoate → Dethiobiotin + ADP + Phosphate + 3 H+ in the cytosol. 7,8-Diaminononanoate:carbon-dioxide cyclo-ligase (EC 6.3.3.3), encoded by hpe:HPELS_00135.
- S-Adenosyl-L-methionine + Malonyl-CoA ⇌ Malonyl-CoA methyl ester + S-Adenosyl-homocysteine in the cytosol. S-Adenosyl-L-Methionine:Malonyl-Coa O-Methyltransferase (EC 2.1.1.197), encoded by hpe:HPELS_06520.
- BIOT + ATP → Biotinyl-5-AMP + PPi in the cytosol. Biotin:CoA ligase (AMP-forming) (EC 6.2.1.11, 6.3.4.10, 6.3.4.11), encoded by hpe:HPELS_00960.
- Apo-[carboxylase] + Biotinyl-5-AMP ⇌ AMP + 2 H+ + Holo-[carboxylase] in the cytosol. Biotinyl-5'-AMP:apo-[carboxylase] ligase (AMP-forming) (EC 6.3.4.10, 6.3.4.11, 6.3.4.15), encoded by hpe:HPELS_00960.

Subsystem: Biotin metabolism